Biotin metabolism in Peptoniphilus lacrimalis DSM 7455
Subsystem of AGORA2 Peptoniphilus lacrimalis DSM 7455, a genome-scale metabolic model of Peptoniphilus lacrimalis DSM 7455, version 2.01. It holds 7 reactions and 7 genes.
Reactions are grouped by the subsystem they have in other AGORA2 strains.

reaction | equation | compartment | EC | gene rule | PMID
AOXSr: 8-amino-7-oxononanoate synthase | L-alanine + H+ + Pimeloyl-CoA ⇌ 8-Amino-7-oxononanoate + CO2 + CoA | cytoplasm | 2.3.1.47 | - | -
AMAOTr: adenosylmethionine-8-amino-7-oxononanoate transaminase | 8-Amino-7-oxononanoate + S-Adenosyl-L-methionine ⇌ S-Adenosyl-4-methylthio-2-oxobutanoate + 7,8-Diaminononanoate | cytoplasm | 2.6.1.62 | 1122949.3.1330.peg | -
DBTS: dethiobiotin synthase | ATP + CO2 + 7,8-Diaminononanoate → ADP + Dethiobiotin + 3 H+ + phosphate | cytoplasm | 6.3.3.3 | 1122949.3.1329.peg | -
BTS4: Biotin synthase | S-Adenosyl-L-methionine + Dethiobiotin + Sulfur → Biotin + 5-Deoxyadenosine + H+ + L-methionine | cytoplasm | 2.8.1.6 | 1122949.3.519.peg | -
BACCLi: biotin-[acetyl-CoA-carboxylase] ligase, irreversible | Biotinyl-5-AMP + Diphosphate → ATP + Biotin + H+ | cytoplasm | 6.2.1.11, 6.3.4.9, 6.3.4.10, 6.3.4.11, 6.3.4.15 | g.29655.CDS.415 | -
BTNCLi: biotin-carboxyl-carrier-protein:carbon-dioxide ligase (ADP-forming) | Holocarboxylase (biotin covalent bound to Lys residue of apoC) + ATP + Bicarbonate → ADP + Carboxybiotin-carboxyl-carrier protein + H+ + phosphate | cytoplasm | - | g.29655.CDS.938 and g.29655.CDS.415 and g.29655.CDS.742 and g.29655.CDS.415 | -
BTND1: Biotinidase (Biotin) | Biocytin + H2O → Biotin + L-lysine | cytoplasm | 3.5.1.12 | g.29655.CDS.1379 | -

Genes: 1122949.3.1330.peg, g.29655.CDS.415, g.29655.CDS.938, g.29655.CDS.742, g.29655.CDS.1379, 1122949.3.519.peg, 1122949.3.1329.peg